Alanine and aspartate metabolism in Salmonella enterica subsp enterica serovar 4512i str CVM23701
Subsystem of AGORA2 Salmonella enterica subsp enterica serovar 4512i str CVM23701, a genome-scale metabolic model of Salmonella enterica subsp enterica serovar 4512i str CVM23701, version 2.01. It holds 12 reactions and 23 genes.

reaction | equation | compartment | EC | gene rule | PMID
Alanine Racemase | L-alanine <-> D-alanine | cytosol | 5.1.1.1 | (SE451236_RS04260 or SE451236_RS15065) or (SE451236_RS05600 or WP_000683247.1) | -
D-alanine--D-alanine ligase (EC 6.3.2.4) | 2 D-alanine + ATP -> ADP + D-Alanyl-D-alanine + H+ + phosphate | cytosol | 6.3.2.4 | - | -
D-Amino acid dehydrogenase | D-alanine + FAD + H2O -> FADH2 + Ammonium + Pyruvate | cytosol | 1.4.99.1 | SE451236_RS15070 | -
N-Acetyl-L-Aspartate Amidohydrolase | N-acetyl-L-aspartate(2-) + H2O -> Acetate + L-aspartate | cytosol | 3.5.1.15 | SE451236_RS12485 | -
Argininosuccinate Synthase | L-aspartate + ATP + L-citrulline -> AMP + N(omega)-(L-Arginino)succinate + H+ + Diphosphate | cytosol | 6.3.4.5 | SE451236_RS22715 or WP_000207654.1 | -
Argininosuccinate Lyase | N(omega)-(L-Arginino)succinate <-> L-arginine + Fumarate | cytosol | 4.3.2.1 | WP_001230051.1 or SE451236_RS00275 | -
Asparagine Synthase (Glutamine-Hydrolysing) | L-aspartate + ATP + L-glutamine + H2O -> AMP + L-asparagine + L-glutamate + H+ + Diphosphate | cytosol | 6.3.5.4 | SE451236_RS09495 | -
L Aspartate ammonia ligase ADP forming | L-aspartate + ATP + Ammonium <-> ADP + L-asparagine + H+ + phosphate | cytosol | - | SE451236_RS21985 or WP_000943932.1 or WP_000442833.1 | -
L-Asparagine Amidohydrolase / Cyanoamino Acid Metabolism / Nitrogen Metabolism Ec:3.5.1.1 Ec:3.5.1.38 | L-asparagine + H2O -> L-aspartate + Ammonium | cytosol | 3.5.1.38 | SE451236_RS23730 or WP_000702755.1 or SE451236_RS02910 or SE451236_RS21815 | -
asparagine synthetase | L-aspartate + ATP + Ammonium -> AMP + L-asparagine + H+ + Diphosphate | cytosol | 6.3.1.1 | SE451236_RS01490 | -
L-aspartase | L-aspartate -> Fumarate + Ammonium | cytosol | 4.3.1.1 | SE451236_RS04670 or WP_000069440.1 | -
Aspartate Transaminase | 2-Oxoglutarate + L-aspartate <-> L-glutamate + Oxaloacetate | cytosol | 2.6.1.1 | SE451236_RS10915 or WP_000462653.1 | -

Genes: SE451236_RS04260, SE451236_RS15065, SE451236_RS05600, WP_000683247.1, WP_001230051.1, SE451236_RS00275, SE451236_RS22715, WP_000207654.1, SE451236_RS09495, SE451236_RS01490, SE451236_RS21985, WP_000943932.1, WP_000442833.1, SE451236_RS04670, WP_000069440.1, SE451236_RS10915, WP_000462653.1, SE451236_RS15070, SE451236_RS12485, SE451236_RS23730, WP_000702755.1, SE451236_RS02910, SE451236_RS21815